Pathway: DNA replication - Burkholderia thailandensis 2002721643
KEGG pathway bthl03030
Organism: Burkholderia thailandensis 2002721643 (Prokaryotes > Bacteria > Betaproteobacteria > Burkholderia)
Projected from a reference pathway through KEGG orthologs, so not all of it need apply to this organism.
Class: Genetic Information Processing > Replication and repair

A complex network of interacting proteins and enzymes is required for DNA replication. Generally, DNA replication follows a multistep enzymatic pathway. At the DNA replication fork, a DNA helicase (DnaB or MCM complex) precedes the DNA synthetic machinery and unwinds the duplex parental DNA in cooperation with the SSB or RPA. On the leading strand, replication occurs continuously in a 5 to 3 direction, whereas on the lagging strand, DNA replication occurs discontinuously by synthesis and joining of short Okazaki fragments. In prokaryotes, the leading strand replication apparatus consists of a DNA polymerase (pol III core), a sliding clamp (beta), and a clamp loader (gamma delta complex). The DNA primase (DnaG) is needed to form RNA primers. Normally, during replication of the lagging-strand DNA template, an RNA primer is removed either by an RNase H or by the 5 to 3 exonuclease activity of DNA pol I, and the DNA ligase joins the Okazaki fragments. In eukaryotes, three DNA polymerases (alpha, delta, and epsilon) have been identified. DNA primase forms a permanent complex with DNA polymerase alpha. PCNA and RFC function as a clamp and a clamp loader. FEN 1 and RNase H1 remove the RNA from the Okazaki fragments and DNA ligase I joins the DNA.

Genes:
ligA (BG87_1931): DNA ligase, NAD-dependent [K01972; EC 6.5.1.2]
dnaB (BG87_2084): replicative DNA helicase [K02314; EC 5.6.2.3]
dnaG (BG87_3368): DNA primase [K02316; EC 2.7.7.101]
polA (BG87_3354): DNA polymerase I [K02335; EC 2.7.7.7]
dnaE (BG87_2910): DNA polymerase III, alpha subunit [K02337; EC 2.7.7.7]
dnaN (BG87_642): DNA polymerase III, beta subunit [K02338; EC 2.7.7.7]
BG87_3073: DNA polymerase III chi subunit, HolC family protein [K02339; EC 2.7.7.7]
holA (BG87_1103): DNA polymerase III, delta subunit [K02340; EC 2.7.7.7]
holB (BG87_2059): DNA polymerase III, delta' subunit [K02341; EC 2.7.7.7]
BG87_1494: exonuclease, DNA polymerase III, epsilon subunit family domain protein [K02342; EC 2.7.7.7]
dnaQ (BG87_2688): DNA polymerase III, epsilon subunit [K02342; EC 2.7.7.7]
dnaX (BG87_2119): DNA polymerase III, subunit gamma and tau [K02343; EC 2.7.7.7]
ssb (BG87_43): single-strand DNA-binding protein [K03111]
BG87_2687: RNase H family protein [K03469; EC 3.1.26.4]
BG87_1950: ribonuclease HII family protein [K03470; EC 3.1.26.4]
